39486.0 (lanl/friendlyNets): genome-scale metabolic model of Dorea formicigenerans
File 39486.0.xml in the GitHub repository lanl/friendlyNets.

The model has 1092 reactions, 1022 metabolites and 691 genes. Metabolites by compartment: cytosol 910, extracellular space 112.
The model file names no subsystems; reactions are grouped by the subsystem or pathway that their identifiers have in BiGG, VMH, KEGG or MetaCyc, so a group may be only a fragment of its pathway.

Subsystems (reactions, genes):
- Reactions with no subsystem: 249, 197
- Transport: 125, 95
- Exchange and demand reactions: 115, 0
- Purine metabolism: 61, 43
- Pyrimidine metabolism: 46, 33
- Porphyrin and chlorophyll metabolism: 33, 22
- Fatty acid biosynthesis: 24, 13
- Glycine, serine and threonine metabolism: 22, 25
- Phenylalanine, tyrosine and tryptophan biosynthesis: 18, 13
- Arginine and proline metabolism: 16, 17
- Nicotinate and nicotinamide metabolism: 16, 15
- Lysine biosynthesis: 15, 12
- Cysteine and methionine metabolism: 14, 13
- Glycolysis / Gluconeogenesis: 14, 18
- Pentose and glucuronate interconversions: 14, 11
- Alanine, aspartate and glutamate metabolism: 14, 20
- Terpenoid backbone biosynthesis: 14, 8
- Pentose phosphate pathway: 13, 15
- Amino sugar and nucleotide sugar metabolism: 13, 10
- Pantothenate and CoA biosynthesis: 12, 9
- Thiamine metabolism: 12, 9
- Folate biosynthesis: 11, 7
- Histidine metabolism: 11, 11
- Ubiquinone and other terpenoid-quinone biosynthesis: 11, 4
- One carbon pool by folate: 10, 9
- Valine, leucine and isoleucine biosynthesis: 10, 9
- biotin biosynthesis I: 10, 4
- Riboflavin metabolism: 9, 5
- Propanoate metabolism: 8, 14
- Galactose metabolism: 8, 8
- Peptidoglycan biosynthesis: 7, 5
- Citrate cycle (TCA cycle): 7, 9
- Starch and sucrose metabolism: 7, 8
- Glyoxylate and dicarboxylate metabolism: 6, 9
- Pyruvate metabolism: 6, 8
- Vitamin B6 metabolism: 6, 5
- Streptomycin biosynthesis: 5, 5
- Glycerophospholipid metabolism: 5, 2
- Biotin metabolism: 5, 1
- Methane metabolism: 4, 5
- Valine, leucine and isoleucine degradation: 4, 3
- Fructose and mannose metabolism: 4, 3
- molybdenum cofactor biosynthesis: 4, 6
- Carbon fixation in photosynthetic organisms: 3, 4
- superpathway of chorismate metabolism: 3, 1
- D-Glutamine and D-glutamate metabolism: 3, 3
- Glycerolipid metabolism: 3, 3
- ubiquinol-8 biosynthesis (eukaryotic): 3, 0
- glycine biosynthesis II: 3, 0
- Taurine and hypotaurine metabolism: 2, 2
- Phenylalanine metabolism: 2, 5
- Lipoic acid metabolism: 2, 1
- Nitrogen metabolism: 2, 1
- Butanoate metabolism: 2, 5
- ATP biosynthesis: 2, 8
- adenosylcobalamin biosynthesis II (aerobic): 2, 1
- D-Alanine metabolism: 2, 2
- aerobic respiration I (cytochrome c): 2, 2
- long-chain fatty acid activation: 2, 4
- thiazole biosynthesis II (aerobic bacteria): 2, 2
- bis(guanylyl molybdenum cofactor) biosynthesis: 2, 1
- S-adenosyl-L-methionine cycle I: 1, 1
- (aminomethyl)phosphonate degradation: 1, 1
- L-lysine biosynthesis I: 1, 1
- rubber biosynthesis: 1, 1
- glycerol degradation V: 1, 2
- Glutathione metabolism: 1, 2
- ophiobolin F biosynthesis: 1, 1
- Sulfur metabolism: 1, 4
- Selenocompound metabolism: 1, 1
- Benzoate degradation: 1, 1
- Inositol phosphate metabolism: 1, 1
- beta-Alanine metabolism: 1, 1
- Lipopolysaccharide biosynthesis: 1, 1
- 9-decynoate biosynthesis: 1, 1
- muropeptide degradation: 1, 1
- sedoheptulose bisphosphate bypass: 1, 2
- thiamine diphosphate biosynthesis I (E. coli): 1, 1
- cytidylyl molybdenum cofactor biosynthesis: 1, 2
- thiazole biosynthesis I (facultative anaerobic bacteria): 1, 1
- guanylyl molybdenum cofactor biosynthesis: 1, 1
- pyruvate fermentation to acetate and lactate I: 1, 1
- methylerythritol phosphate pathway I: 1, 1
- UDP-N-acetyl-beta-L-fucosamine biosynthesis: 1, 1
- glycogen degradation I: 1, 2
- Lysine degradation: 1, 0
- Tryptophan metabolism: 1, 0
- L-lysine degradation VII: 1, 0
- poly(ribitol phosphate) wall teichoic acid biosynthesis I (B. subtilis): 1, 0
- enterobacterial common antigen biosynthesis: 1, 0
- trehalose biosynthesis I: 1, 0
- L-histidine degradation V: 1, 0
- mixed acid fermentation: 1, 0

Biomass reaction biomass: 0.00719528 Mn2+ + 0.0251172 Phosphatidylglycerol dioctadecanoyl + 0.00309563 Stearoyllipoteichoic acid (n=24), linked, unsubstituted + 0.00309563 Stearoyllipoteichoic acid (n=24), linked, glucose substituted + 0.00719528 Heme + 0.0251172 Stearoylcardiolipin (B. subtilis) + 0.00309563 Stearoyllipoteichoic acid (n=24), linked, N-acetyl-D-glucosamine + 0.00309563 tcam + 0.00719528 Zn2+ + 0.00309563 Stearoyllipoteichoic acid (n=24), linked, D-alanine substituted + 0.00719528 Cl- + 0.0116907 dGTP + 0.00719528 S-Adenosyl-L-methionine + 0.409331 Glycine + 0.176189 L-Phenylalanine + RNA transcription + Protein biosynthesis + 0.00719528 Siroheme + 0.161028 L-Proline + 0.00719528 Calomide + 0.00719528 Tetrahydrofolate + 0.00719528 FAD + 0.0544956 L-Tryptophan + 0.0151845 TTP + 0.0424026 GTP + 0.00309563 glycerol teichoic acid (n=45), linked, unsubstituted + 0.11104 L-Tyrosine + 0.186842 L-Threonine + 0.267561 L-Alanine + 0.00719528 Sulfate + 0.0261242 CTP + 0.261005 L-Glutamine + 0.0251172 phosphatidylethanolamine dioctadecanoyl + 41.2914 ATP + 0.00719528 NADP + 0.056954 L-Cysteine + 0.00719528 Fe2+ + 0.00719528 BIOT + 0.193398 L-Arginine + 0.00719528 Putrescine + 0.34746 L-Leucine + 0.00719528 UDP-N-acetylglucosamine + 0.00719528 CoA + 0.00719528 ACP + 0.00719528 Spermidine + 0.148326 L-Aspartate + 0.00719528 TPP + 0.00309563 glycerol teichoic acid (n=45), linked, D-ala substituted + 0.00719528 Mg + 0.00309563 Bactoprenyl diphosphate + 0.00719528 NAD + DNA replication + 0.261005 L-Glutamate + 0.00309563 Peptidoglycan polymer (n subunits) + 0.0151845 dATP + 0.00719528 FMN + 0.00719528 Ca2+ + 0.00719528 K+ + 0.216753 L-Serine + 0.00719528 GSH + 0.00719528 Menaquinone 8 + 0.307716 L-Valine + 0.148326 L-Asparagine + 41.257 H+ + 0.0819482 L-Histidine + 0.113498 L-Methionine + 0.0116907 dCTP + 0.00719528 Riboflavin + 0.270429 L-Isoleucine + 0.0282247 UTP + 0.00719528 5-Methyltetrahydrofolate + 0.00719528 fe3 + 0.323695 L-Lysine + 0.00719528 10-Formyltetrahydrofolate + 0.00309563 glycerol teichoic acid (n=45), linked, glucose substituted + 0.00719528 Ubiquinone-8 + 0.00719528 Co2+ + 0.00719528 Cu2+ + 0.00719528 Pyridoxal phosphate + 0.00719528 2-Demethylmenaquinone 8 => 0.00719528 apo-ACP + Biomass + 0.00719528 Cobinamide + 41.2498 Phosphate + 0.00719528 Dimethylbenzimidazole + 41.257 ADP + 0.0123825 Peptidoglycan polymer (n-1 subunits) + 45.354 H2O + 0.184897 PPi